One subsystem of KBase model GCF_000014825.1, a genome-scale metabolic model of Rhodopseudomonas palustris BisA53: 30 reactions and 31 genes.
The model file names no subsystems; reactions are grouped by the subsystem or pathway that their identifiers have in BiGG, VMH, KEGG or MetaCyc, so a group may be only a fragment of its pathway.

1. biotin-carboxyl-carrier-protein:carbon-dioxide ligase (ADP-forming), EC 6.3.4.14
   ATP + H2CO3 + Holo-[carboxylase] ⇌ ADP + Phosphate + H+ + Carboxybiotin-carboxyl-carrier protein  (cytosol)
   Genes: RPE_RS15005 and RPE_RS11315 and RPE_RS15010

2. Dodecanoyl-[acyl-carrier protein]:malonyl-CoA C-acyltransferase(decarboxylating, oxoacyl- and enoyl-reducing), EC 1.3.1.9, 2.3.1.86
   NADH + 2 H+ + (2E)-Dodecenoyl-[acp] → NAD + Dodecanoyl-ACP  (cytosol)
   Genes: RPE_RS22935 and RPE_RS11390 and RPE_RS01285 and RPE_RS15865

3. dodecanoyl-[acyl-carrier-protein]:malonyl-[acyl-carrier-protein] C-acyltransferase (decarboxylating), EC 2.3.1.179, 2.3.1.180, 2.3.1.41
   Dodecanoyl-ACP + Malonyl-acyl-carrierprotein- → CO2 + 3-oxotetradecanoyl-acp + ACP  (cytosol)
   Genes: (RPE_RS16575 and RPE_RS10130 and RPE_RS14195 and RPE_RS03715) or RPE_RS01290

4. (3R)-3-Hydroxytetradecanoyl-[acyl-carrier-protein]:NADP+ oxidoreductase, EC 1.1.1.100, 2.3.1.85, 2.3.1.86
   NADP + HMA ⇌ NADPH + 3-oxotetradecanoyl-acp  (cytosol)
   Genes: RPE_RS16585

5. [Acyl-carrier-protein] acetyltransferase
   CoA + H+ + hexadecanoyl-acp ⇌ Palmitoyl-CoA + ACP  (cytosol)
   Genes: RPE_RS16590

6. Malonyl-CoA:[acyl-carrier-protein] S-malonyltransferase, EC 2.3.1.39, 2.3.1.85, 2.3.1.86
   H+ + Malonyl-CoA + ACP ⇌ CoA + Malonyl-acyl-carrierprotein-  (cytosol)
   Genes: RPE_RS16590

7. butyryl-[acyl-carrier protein]:malonyl-[acyl-carrier-protein] C-acyltransferase (decarboxylating), EC 2.3.1.179, 2.3.1.180, 2.3.1.41
   Butyryl-ACP + Malonyl-acyl-carrierprotein- → CO2 + 3-Oxohexanoyl-[acp] + ACP  (cytosol)
   Genes: (RPE_RS16575 and RPE_RS10130 and RPE_RS14195 and RPE_RS03715) or RPE_RS01290

8. (3R)-3-Hydroxyhexanoyl-[acyl-carrier-protein]:NADP+ oxidoreductase, EC 1.1.1.100, 2.3.1.85, 2.3.1.86
   NADP + D-3-Hydroxyhexanoyl-[acp] ⇌ NADPH + 3-Oxohexanoyl-[acp]  (cytosol)
   Genes: RPE_RS16585

9. acetyl-CoA:[acyl-carrier-protein] S-acetyltransferase, EC 2.3.1.179, 2.3.1.180, 2.3.1.38
   Acetyl-CoA + ACP ⇌ CoA + Acetyl-ACP  (cytosol)
   Genes: RPE_RS16575 and RPE_RS10130 and RPE_RS14195 and RPE_RS03715

10. Acyl-[acyl-carrier-protein]:malonyl-[acyl-carrier-protein] C-acyltransferase (decarboxylating), EC 2.3.1.179, 2.3.1.180, 2.3.1.41
   Malonyl-acyl-carrierprotein- + Acetyl-ACP → CO2 + Acetoacetyl-ACP + ACP  (cytosol)
   Genes: (RPE_RS14195 and RPE_RS10130 and RPE_RS16575 and RPE_RS03715) or RPE_RS01290

11. (3R)-3-Hydroxybutanoyl-[acyl-carrier protein]:NADP+ oxidoreductase, EC 1.1.1.100, 2.3.1.85, 2.3.1.86
   NADP + (R)-3-Hydroxybutanoyl-[acyl-carrier protein] ⇌ NADPH + Acetoacetyl-ACP  (cytosol)
   Genes: RPE_RS16585

12. fatty-acyl-ACP synthase (n-C14:0ACP), mitochondrial
   H2O + 2 NADP + CO2 + Myristoyl-ACP + ACP → 2 NADPH + 2 H+ + Dodecanoyl-ACP + Malonyl-acyl-carrierprotein-  (cytosol)

13. hexanoyl-[acyl-carrier protein]:malonyl-[acyl-carrier-protein] C-acyltransferase (decarboxylating), EC 2.3.1.179, 2.3.1.180, 2.3.1.41
   H+ + Hexanoyl-ACP + Malonyl-acyl-carrierprotein- → CO2 + 3-oxooctanoyl-acp + ACP  (cytosol)
   Genes: (RPE_RS14195 and RPE_RS10130 and RPE_RS16575 and RPE_RS03715) or RPE_RS01290

14. (3R)-3-Hydroxyoctanoyl-[acyl-carrier-protein]:NADP+ oxidoreductase, EC 1.1.1.100, 2.3.1.85, 2.3.1.86
   NADP + (R)-3-Hydroxyoctanoyl-[acyl-carrier protein] ⇌ NADPH + H+ + 3-oxooctanoyl-acp  (cytosol)
   Genes: RPE_RS16585

15. Decanoyl-[acyl-carrier protein]:malonyl-[acyl-carrier-protein] C-acyltransferase (decarboxylating), EC 2.3.1.179, 2.3.1.180, 2.3.1.41
   Decanoyl-ACP + Malonyl-acyl-carrierprotein- → CO2 + 3-oxododecanoyl-acp + ACP  (cytosol)
   Genes: (RPE_RS14195 and RPE_RS10130 and RPE_RS16575 and RPE_RS03715) or RPE_RS01290

16. (3R)-3-Hydroxydodecanoyl-[acyl-carrier-protein]:NADP+ oxidoreductase, EC 1.1.1.100, 2.3.1.85, 2.3.1.86
   NADP + D-3-Hydroxydodecanoyl-[acp] ⇌ NADPH + 3-oxododecanoyl-acp  (cytosol)
   Genes: RPE_RS16585

17. Tetradecanoyl-[acyl-carrier protein]:malonyl-[acyl-carrier-protein] C-acyltransferase (decarboxylating), EC 2.3.1.179, 2.3.1.180, 2.3.1.41
   Myristoyl-ACP + Malonyl-acyl-carrierprotein- → CO2 + 3-oxohexadecanoyl-acp + ACP  (cytosol)
   Genes: (RPE_RS14195 and RPE_RS10130 and RPE_RS16575 and RPE_RS03715) or RPE_RS01290

18. (3R)-3-Hydroxypalmitoyl-[acyl-carrier-protein]:NADP+ oxidoreductase, EC 1.1.1.100, 2.3.1.85, 2.3.1.86
   NADP + R-3-hydroxypalmitoyl-acyl-carrierprotein- ⇌ NADPH + 3-oxohexadecanoyl-acp  (cytosol)
   Genes: RPE_RS16585

19. Octanoyl-[acyl-carrier protein]:malonyl-[acyl-carrier-protein] C-acyltransferase (decarboxylating), EC 2.3.1.179, 2.3.1.180, 2.3.1.41
   Octanoyl-ACP + Malonyl-acyl-carrierprotein- → CO2 + 3-oxodecanoyl-acp + ACP  (cytosol)
   Genes: (RPE_RS14195 and RPE_RS10130 and RPE_RS16575 and RPE_RS03715) or RPE_RS01290

20. (3R)-3-Hydroxydecanoyl-[acyl-carrier-protein]:NADP+ oxidoreductase, EC 1.1.1.100, 2.3.1.85, 2.3.1.86
   NADP + (R)-3-Hydroxydecanoyl-[acyl-carrier protein] ⇌ NADPH + H+ + 3-oxodecanoyl-acp  (cytosol)
   Genes: RPE_RS16585

21. Decanoyl-[acyl-carrier protein]:malonyl-CoA C-acyltransferase(decarboxylating, oxoacyl- and enoyl-reducing), EC 1.3.1.9, 2.3.1.86
   NADH + 2 H+ + (2E)-Decenoyl-[acp] → NAD + Decanoyl-ACP  (cytosol)
   Genes: RPE_RS11390 and RPE_RS22935 and RPE_RS01285 and RPE_RS15865

22. Butyryl-[acyl-carrier protein]:malonyl-CoA C-acyltransferase(decarboxylating, oxoacyl- and enoyl-reducing), EC 1.3.1.9, 2.3.1.86
   NADH + 2 H+ + But-2-enoyl-[acyl-carrier protein] → NAD + Butyryl-ACP  (cytosol)
   Genes: RPE_RS22935 and RPE_RS11390 and RPE_RS01285 and RPE_RS15865

23. rxn07579, EC 1.3.1.-, 1.3.1.9
   NADH + H+ + (2E)-Octadecenoyl-[acp] ⇌ NAD + Stearoyl-[acyl-carrier protein]  (cytosol)
   Genes: RPE_RS11390 and RPE_RS22935 and RPE_RS01285 and RPE_RS15865

24. fatty-acid--CoA ligase (hexadecenoate), peroxisomal
   ATP + CoA + hexadecenoate → PPi + AMP + Hexadecenoyl-CoA  (cytosol)
   Genes: RPE_RS08590 and RPE_RS24545 and RPE_RS08980 and RPE_RS11915 and RPE_RS11305 and RPE_RS02895 and RPE_RS16125 and RPE_RS04265 and RPE_RS22705 and RPE_RS18900 and RPE_RS21605 and RPE_RS08965 and RPE_RS19140 and RPE_RS02370 and RPE_RS21120

25. Octanoyl-[acyl-carrier protein]:malonyl-CoA C-acyltransferase(decarboxylating, oxoacyl- and enoyl-reducing), EC 1.3.1.9, 2.3.1.86
   NADH + H+ + (2E)-Octenoyl-[acp] → NAD + Octanoyl-ACP  (cytosol)
   Genes: RPE_RS22935 and RPE_RS11390 and RPE_RS01285 and RPE_RS15865

26. Palmitate:CoA ligase (AMP-forming), EC 6.2.1.3
   ATP + CoA + Palmitate → PPi + AMP + H+ + Palmitoyl-CoA  (cytosol)
   Genes: RPE_RS08590 and RPE_RS24545 and RPE_RS08980 and RPE_RS11915 and RPE_RS11305 and RPE_RS16125 and RPE_RS02895 and RPE_RS04265 and RPE_RS22705 and RPE_RS21605 and RPE_RS18900 and RPE_RS08965 and RPE_RS19140 and RPE_RS02370 and RPE_RS21120

27. Acetyl-CoA:carbon-dioxide ligase (ADP-forming), EC 6.4.1.2
   ATP + Acetyl-CoA + H2CO3 ⇌ ADP + Phosphate + H+ + Malonyl-CoA  (cytosol)
   Genes: RPE_RS17240 or (RPE_RS17240 and RPE_RS11935)

28. Hexadecanoyl-[acyl-carrier protein]:malonyl-CoA C-acyltransferase(decarboxylating, oxoacyl- and enoyl-reducing), EC 1.3.1.9, 2.3.1.86
   NADH + H+ + (2E)-Hexadecenoyl-[acp] → NAD + hexadecanoyl-acp  (cytosol)
   Genes: RPE_RS22935 and RPE_RS11390 and RPE_RS01285 and RPE_RS15865

29. Tetradecanoyl-[acyl-carrier protein]:malonyl-CoA C-acyltransferase(decarboxylating, oxoacyl- and enoyl-reducing), EC 1.3.1.9, 2.3.1.86
   NADH + 2 H+ + (2E)-Tetradecenoyl-[acp] → NAD + Myristoyl-ACP  (cytosol)
   Genes: RPE_RS11390 and RPE_RS22935 and RPE_RS01285 and RPE_RS15865

30. Hexanoyl-[acyl-carrier protein]:malonyl-CoA C-acyltransferase(decarboxylating, oxoacyl- and enoyl-reducing), EC 1.3.1.9, 2.3.1.86
   NADH + H+ + (2E)-Hexenoyl-[acp] → NAD + Hexanoyl-ACP  (cytosol)
   Genes: RPE_RS11390 and RPE_RS22935 and RPE_RS01285 and RPE_RS15865

Genes: RPE_RS16575, RPE_RS10130, RPE_RS14195, RPE_RS03715, RPE_RS01290, RPE_RS15005, RPE_RS11315, RPE_RS15010, RPE_RS22935, RPE_RS11390, RPE_RS01285, RPE_RS15865, RPE_RS16590, RPE_RS16585, RPE_RS08590, RPE_RS24545, RPE_RS08980, RPE_RS11915, RPE_RS11305, RPE_RS02895, RPE_RS16125, RPE_RS04265, RPE_RS22705, RPE_RS18900, RPE_RS21605, RPE_RS08965, RPE_RS19140, RPE_RS02370, RPE_RS21120, RPE_RS17240, RPE_RS11935

Subsystem: Fatty acid biosynthesis